A KEGG organism pathway
Organism: Sinorhizobium meliloti AK83 (Prokaryotes > Bacteria > Alphaproteobacteria > Sinorhizobium)
The steps and any description are KEGG's general ones. This genome's genes are matched to them by orthology.

Reaction sequence 1:
(1) Pantothenate => D-4'-Phosphopantothenate. ATP + Pantothenate <=> ADP + D-4'-Phosphopantothenate (R03018, EC 2.7.1.33). Catalysed by type I pantothenate kinase: Sinme_3380.
(2) D-4'-Phosphopantothenate => (R)-4'-Phosphopantothenoyl-L-cysteine. CTP + D-4'-Phosphopantothenate + L-Cysteine <=> CMP + Diphosphate + (R)-4'-Phosphopantothenoyl-L-cysteine (R04231, EC 6.3.2.5). Catalysed by phosphopantothenoylcysteine decarboxylase / phosphopantothenate---cysteine ligase: Sinme_3689.
(3) (R)-4'-Phosphopantothenoyl-L-cysteine => Pantetheine 4'-phosphate. (R)-4'-Phosphopantothenoyl-L-cysteine <=> Pantetheine 4'-phosphate + CO2 (R03269, EC 4.1.1.36). Catalysed by phosphopantothenoylcysteine decarboxylase / phosphopantothenate---cysteine ligase: Sinme_3689.
(4) Pantetheine 4'-phosphate <=> Dephospho-CoA. ATP + Pantetheine 4'-phosphate <=> Diphosphate + Dephospho-CoA (R03035, EC 2.7.7.3). Catalysed by pantetheine-phosphate adenylyltransferase: Sinme_1480.
(5) Dephospho-CoA => CoA. ATP + Dephospho-CoA <=> ADP + CoA (R00130, EC 2.7.1.24). Catalysed by dephospho-CoA kinase: Sinme_3336.

Reaction sequence 2:
(1) Uracil <=> 5,6-Dihydrouracil. 5,6-Dihydrouracil + NAD+ <=> Uracil + NADH + H+ (R00977, EC 1.3.1.1). Catalysed by dihydropyrimidine dehydrogenase (NAD+) subunit PreT: Sinme_2495; dihydropyrimidine dehydrogenase (NAD+) subunit PreA: Sinme_2496.
(2) 5,6-Dihydrouracil => 3-Ureidopropionate. 5,6-Dihydrouracil + H2O <=> 3-Ureidopropionate (R02269, EC 3.5.2.2). Catalysed by dihydropyrimidinase: Sinme_2502.
(3) 3-Ureidopropionate => beta-Alanine. 3-Ureidopropionate + H2O <=> beta-Alanine + CO2 + Ammonia (R00905, EC 3.5.1.6). Catalysed by beta-ureidopropionase / N-carbamoyl-L-amino-acid hydrolase: Sinme_2501.
(4) New starting compound: Thymine => (R)-5,6-Dihydrothymine. (R)-5,6-Dihydrothymine + NAD+ <=> Thymine + NADH + H+ (R11026, EC 1.3.1.1). Catalysed by dihydropyrimidine dehydrogenase (NAD+) subunit PreT: Sinme_2495; dihydropyrimidine dehydrogenase (NAD+) subunit PreA: Sinme_2496.
(5) (R)-5,6-Dihydrothymine => (R)-3-Ureidoisobutyrate. (R)-5,6-Dihydrothymine + H2O <=> (R)-3-Ureidoisobutyrate (R03055, EC 3.5.2.2). Catalysed by dihydropyrimidinase: Sinme_2502.
(6) (R)-3-Ureidoisobutyrate => (R)-3-Amino-2-methylpropanoate. (R)-3-Ureidoisobutyrate + H2O <=> (R)-3-Amino-2-methylpropanoate + CO2 + Ammonia (R04666, EC 3.5.1.6). Catalysed by beta-ureidopropionase / N-carbamoyl-L-amino-acid hydrolase: Sinme_2501.

Reaction sequence 3 (genes listed for only part of it):
(1) L-Valine <=> 3-Methyl-2-oxobutanoic acid. L-Valine + 2-Oxoglutarate <=> 3-Methyl-2-oxobutanoic acid + L-Glutamate (R01214, EC 2.6.1.42). Catalysed by branched-chain amino acid aminotransferase: Sinme_0681, Sinme_3548.
(2) 3-Methyl-2-oxobutanoic acid => 2-Dehydropantoate. 5,10-Methylenetetrahydrofolate + 3-Methyl-2-oxobutanoic acid + H2O <=> Tetrahydrofolate + 2-Dehydropantoate (R01226, EC 2.1.2.11). Catalysed by 3-methyl-2-oxobutanoate hydroxymethyltransferase: Sinme_2141, Sinme_5130.
(3) 2-Dehydropantoate <=> (R)-Pantoate. Reaction R02472. No gene is listed for this step.
(4) New starting compound: L-Aspartate => beta-Alanine. Reaction R00489. No gene is listed for this step.
(5) (R)-Pantoate + beta-Alanine => Pantothenate. ATP + (R)-Pantoate + beta-Alanine <=> AMP + Diphosphate + Pantothenate (R02473, EC 6.3.2.1). Catalysed by pantoate--beta-alanine ligase: Sinme_2142.

Further reactions:
3-Aminopropanal => beta-Alanine. 3-Aminopropanal + NAD+ + H2O <=> beta-Alanine + NADH + H+ (R00904, EC 1.2.1.3). Catalysed by aldehyde dehydrogenase (NAD+): Sinme_2553, Sinme_4900, Sinme_5516, Sinme_6222.
Pantetheine 4'-phosphate <=> Dephospho-CoA. Dephospho-CoA + H2O <=> Pantetheine 4'-phosphate + AMP (R03036, EC 3.6.1.9). Catalysed by nucleoside triphosphate diphosphatase: Sinme_1268.
CoA + Apo-[acyl-carrier protein] => Acyl-carrier protein + Adenosine 3',5'-bisphosphate. CoA + Apo-[acyl-carrier protein] <=> Adenosine 3',5'-bisphosphate + Acyl-carrier protein (R01625, EC 2.7.8.7). Catalysed by holo-[acyl-carrier protein] synthase: Sinme_0864.
Pyruvate => (S)-2-Acetolactate. (S)-2-Acetolactate + CO2 <=> 2 Pyruvate (R00226, EC 2.2.1.6). Catalysed by acetolactate synthase I/II/III large subunit: Sinme_0210, Sinme_2092, Sinme_2185; acetolactate synthase I/III small subunit: Sinme_2091.
(S)-2-Acetolactate => (R)-2,3-Dihydroxy-3-methylbutanoate. (R)-2,3-Dihydroxy-3-methylbutanoate + NADP+ <=> (S)-2-Acetolactate + NADPH + H+ (R04439, EC 1.1.1.86). Catalysed by ketol-acid reductoisomerase: Sinme_2045.
(R)-2,3-Dihydroxy-3-methylbutanoate => 3-Methyl-2-oxobutanoic acid. (R)-2,3-Dihydroxy-3-methylbutanoate <=> 3-Methyl-2-oxobutanoic acid + H2O (R04441, EC 4.2.1.9). Catalysed by dihydroxy-acid dehydratase: Sinme_2881.
Pantetheine => Pantetheine 4'-phosphate. ATP + Pantetheine <=> ADP + Pantetheine 4'-phosphate (R02971, EC 2.7.1.33). Catalysed by type I pantothenate kinase: Sinme_3380.
N-((R)-Pantothenoyl)-L-cysteine => (R)-4'-Phosphopantothenoyl-L-cysteine. ATP + N-((R)-Pantothenoyl)-L-cysteine <=> ADP + (R)-4'-Phosphopantothenoyl-L-cysteine (R04391, EC 2.7.1.33). Catalysed by type I pantothenate kinase: Sinme_3380.

This pathway is Pantothenate and CoA biosynthesis - Sinorhizobium meliloti AK83.
KEGG pathway smk00770
Class: Metabolism > Metabolism of cofactors and vitamins

Modules complete in this genome:
Valine/isoleucine biosynthesis, pyruvate => valine / 2-oxobutanoate => isoleucine (M00019)
Pyrimidine degradation, uracil => beta-alanine, thymine => 3-aminoisobutanoate (M00046)
Coenzyme A biosynthesis, pantothenate => CoA (M00120)
